One subsystem of Citrobacter_portucalensis_Metacyc (JunGeng/Microbiota-D3), a genome-scale metabolic model of Citrobacter portucalensis: 3 reactions and 3 genes.

- dUTP + H2O -> dUMP + diphosphate + H+ in the system. dUTP diphosphatase;dUTP pyrophosphohydrolase;deoxyuridine 5'-triphosphate nucleotidohydrolase;deoxyuridine triphosphatase (EC 3.6.1.23, 3.6.1.9), encoded by nudI or WP_087050824.1.
- dCTP + H2O -> dCMP + diphosphate + H+ in the system. dCTP pyrophosphohydrolase;dCTP diphosphatase (EC 3.6.1.9, 3.6.1.12, 3.6.1.65), encoded by nudI.
- 5-hydroxy-CTP + H2O -> 5-hydroxy-CMP + diphosphate + H+ in the system. 5-hydroxy-CTP diphosphohydrolase, encoded by WP_032944405.1.

Subsystem: pyrimidine deoxyribonucleotides dephosphorylation